1196171.3 (emmamglass/PATHGENN): Phenylalanine metabolism
Organism: Listeria monocytogenes serotype 4b str. 02-1103
15 reactions and 23 genes.
The model file names no subsystems; reactions are grouped by the subsystem or pathway that their identifiers have in BiGG, VMH, KEGG or MetaCyc, so a group may be only a fragment of its pathway.
Gene identifiers with a prefix, such as amo:Anamo_0184, appear to be sequence matches in KEGG and can belong to other species.

1. Phenylpropanoate:NAD+ delta2-oxidoreductase (rxn01610_c), EC 1.3.1.31
   (E)-Cinnamate + NADH + H+ <=> Phenylpropanoate + NAD  (cytosol)
   Genes: amo:Anamo_0184 or tep:TepRe1_1798

2. 2,3-Dehydroadipyl-Coa Hydratase (rxn37816_c), EC 4.2.1.17
   (3S)-3-Hydroxyadipyl-CoA <=> 5-Carboxy-2-pentenoyl-CoA + H2O  (cytosol)
   Genes: dex:HWD60_13890

3. Caffeoyl-CoA O-methyltransferase (rxn33688_c), EC 2.1.1.104
   Caffeoyl-CoA + S-Adenosyl-L-methionine <=> Feruloyl-CoA + S-Adenosyl-homocysteine + H+  (cytosol)
   Genes: bce:BC4378

4. Acetaldehyde Dehydrogenase (Acetylating) (rxn32711_c), EC 1.2.1.10
   NAD + CoA + Acetaldehyde <=> NADH + Acetyl-CoA + H+  (cytosol)
   Genes: lmn:LM5578_1252 or lmf:LMOf2365_1656

5. Succinyl-CoA:acetyl-CoA C-acyltransferase (rxn00598_c), EC 2.3.1.-, 2.3.1.16, 2.3.1.174
   Acetyl-CoA + Succinyl-CoA <=> 3-Oxoadipyl-CoA + CoA  (cytosol)

6. (S)-3-hydroxyacyl-CoA:NAD+ oxidoreductase (rxn04750_c), EC 1.1.1.157, 1.1.1.35
   (3S)-3-Hydroxyadipyl-CoA + NAD <=> NADH + H+ + 3-Oxoadipyl-CoA  (cytosol)

7. N-Benzoylglycine amidohydrolase (rxn01037_c), EC 3.5.1.32
   Hippurate + H2O <=> Glycine + Benzoate  (cytosol)
   Genes: alf:CFBP5473_01415 or pao:Pat9b_5808

8. 4-Hydroxy-2-Oxopentanoate Pyruvate-Lyase (Acetaldehyde-Forming) (rxn00540_c), EC 4.1.3.39
   Pyruvate + Acetaldehyde <=> 4-Hydroxy-2-oxovalerate  (cytosol)

9. phenylacetyl-CoA:quinone oxidoreductase (rxn04999_c), EC 1.17.5.1
   2 Chinone + Phenylacetyl-CoA + H2O <=> Phenylglyoxylyl-CoA + 2 Quinol  (cytosol)
   Genes: aza:AZKH_2905

10. phenylglyoxylyl-CoA hydrolase (rxn05047_c), EC 3.1.2.25
   H2O + Phenylglyoxylyl-CoA => CoA + Benzoylformate + H+  (cytosol)
   Genes: aza:AZKH_2905

11. Phenylacetate-Coa Ligase (rxn30045_c), EC 6.2.1.30
   PACT + ATP + CoA => PPi + AMP + 2 H+ + Phenylacetyl-CoA  (cytosol)
   Genes: dalk:DSCA_28400 or dov:DSCO28_35770 or dwd:DSCW_47150 or dba:Dbac_1405

12. Phenylalanine Transaminase (rxn38254_c), EC 2.6.1.1, 2.6.1.5, 2.6.1.57
   L-Glutamate + Phenylpyruvate <=> 2-Oxoglutarate + L-Phenylalanine  (cytosol)
   Genes: lmf:LMOf2365_1926 or mdv:C5Q96_00430 or pfu:PF0522 or lmf:LMOf2365_1954 or srd:SD10_01250

13. D-Phenylalanine:2-oxoglutarate aminotransferase (rxn01156_c), EC 2.6.1.21
   D-Phenylalanine + 2-Oxoglutarate <=> Phenylpyruvate + D-Glutamate  (cytosol)
   Genes: lmf:LMOf2365_1641

14. L-Phenylalanine:oxygen 2-oxidoreductase (decarboxylating) (rxn00489_c), EC 1.11.1.21, 1.11.1.7, 1.13.12.9
   O2 + L-Phenylalanine => 2-Phenylacetamide + H2O + CO2  (cytosol)

15. 2-phenylacetamide amidohydrolase (rxn32389_c), EC 3.5.1.4
   2-Phenylacetamide + H2O + H+ <=> NH3 + PACT  (cytosol)
   Genes: lagg:B0E33_10030 or lmf:LMOf2365_2576 or lmf:LMOf2365_0866 or fbt:D770_25305

Genes: aza:AZKH_2905, amo:Anamo_0184, tep:TepRe1_1798, dalk:DSCA_28400, dov:DSCO28_35770, dwd:DSCW_47150, dba:Dbac_1405, lmf:LMOf2365_1926, mdv:C5Q96_00430, pfu:PF0522, lmf:LMOf2365_1954, srd:SD10_01250, dex:HWD60_13890, lagg:B0E33_10030, lmf:LMOf2365_2576, lmf:LMOf2365_0866, fbt:D770_25305, lmf:LMOf2365_1641, bce:BC4378, lmn:LM5578_1252, lmf:LMOf2365_1656, alf:CFBP5473_01415, pao:Pat9b_5808